One subsystem of soybeangeorge (diCenzo-Lab/011_2023_Soybean_FBA), a genome-scale metabolic model of an organism or community that the file does not name: 4 reactions and 4 genes.
The model file names no subsystems; reactions are grouped by the subsystem or pathway that their identifiers have in BiGG, VMH, KEGG or MetaCyc, so a group may be only a fragment of its pathway.

1. ATP:NADH 2'-phosphotransferase
   NADH + ATP → H+ + NADPH + ADP  (cytosol)
   Genes: GN7V-46433 or GN7V-57939 or GN7V-44190 or GN7V-59823

2. ATP:NADH 2'-phosphotransferase
   NADH + ATP → H+ + ADP + NADPH  (peroxisome)
   Genes: GN7V-46433 or GN7V-57939 or GN7V-44190 or GN7V-59823

3. NADPH:NAD+ oxidoreductase (B-specific)
   NAD c + NADPH → NADH + NADP+  (cytosol)

4. RXN-7703
   NADPH + H2O → NADH + phosphate  (cytosol)

Subsystem: NAD/NADH phosphorylation and dephosphorylation